Fatty Acid Degradation in an organism or community that the file does not name
Subsystem of GFM_MEintmetabat2297_SEED_model (celawson87/reverseEcology), a genome-scale metabolic model of an organism or community that the file does not name. It holds 4 reactions and 3 genes.
The model file names no subsystems; reactions are grouped by the subsystem or pathway that their identifiers have in BiGG, VMH, KEGG or MetaCyc, so a group may be only a fragment of its pathway.

1. (S)-3-Hydroxybutanoyl-CoA 3-epimerase, EC 5.1.2.3
   (S)-3-Hydroxybutyryl-CoA ⇌ (R)-3-Hydroxybutanoyl-CoA  (cytosol_0)
   Genes: kb|g.236106.CDS.263

2. (S)-3-Hydroxybutanoyl-CoA:NAD+ oxidoreductase, EC 1.1.1.35
   (S)-3-Hydroxybutyryl-CoA + NAD ⇌ H+ + NADH + Acetoacetyl-CoA  (cytosol_0)
   Genes: unknown gene and kb|g.236106.CDS.263

3. Acetyl-CoA:acetyl-CoA C-acetyltransferase, EC 2.3.1.16
   2 Acetyl-CoA ⇌ CoA + Acetoacetyl-CoA  (cytosol_0)
   Genes: kb|g.236106.CDS.264

4. (S)-3-Hydroxybutanoyl-CoA hydro-lyase, EC 4.2.1.17
   (S)-3-Hydroxybutyryl-CoA ⇌ Crotonyl-CoA + H2O  (cytosol_0)
   Genes: kb|g.236106.CDS.575 or kb|g.236106.CDS.263